pyrimidine deoxyribonucleosides degradation in an organism or community that the file does not name
Subsystem of BO (cumbof/muODE), a genome-scale metabolic model of an organism or community that the file does not name. It holds 6 reactions and 2 genes.

1. Cytidine aminohydrolase (rxn01368_c0), EC 3.5.4.5
   H+ + H2O + Cytidine → NH3 + Uridine  (cytosol)

2. Deoxyguanosine:orthophosphate ribosyltransferase (rxn01446_c0), EC 2.4.2.1
   Phosphate + Deoxyguanosine ⇌ Guanine + deoxyribose-1-phosphate  (cytosol)
   Genes: CP012938_1_2407 or CP012938_1_4565

3. deoxyuridine:orthophosphate 2-deoxy-D-ribosyltransferase (rxn01799_c0), EC 2.4.2.1
   Phosphate + Deoxyuridine ⇌ Uracil + deoxyribose-1-phosphate  (cytosol)
   Genes: CP012938_1_2407 or CP012938_1_4565

4. Deoxyinosine:orthophosphate ribosyltransferase (rxn01985_c0), EC 2.4.2.1
   Phosphate + Deoxyinosine ⇌ HYXN + deoxyribose-1-phosphate  (cytosol)
   Genes: CP012938_1_2407 or CP012938_1_4565

5. Deoxycytidine aminohydrolase (rxn01800_c0), EC 3.5.4.5
   H+ + H2O + Deoxycytidine → NH3 + Deoxyuridine  (cytosol)

6. 5'-deoxy-5-fluorocytidine aminohydrolase (rxn11749_c0), EC 3.5.4.5
   H+ + H2O + 5'-Deoxy-5-fluorocytidine → NH3 + Doxifluridine  (cytosol)

Genes: CP012938_1_2407, CP012938_1_4565